glucosinolate biosynthesis from tyrosine in an organism or community that the file does not name
Subsystem of 370_genome (pavan-kumar-s/community_modelling), a genome-scale metabolic model of an organism or community that the file does not name. It holds 7 reactions and 5 genes.

1. L-Cysteine hydrogen-sulfide-lyase (deaminating; pyruvate-forming) (rxn00566_c0), EC 4.4.1.13, 4.4.1.6, 4.4.1.8
   H2O + L-Cysteine => Pyruvate + H+ + NH3 + H2S  (cytosol)
   Genes: NODE_1_139128_140270 or NODE_1_439669_440952 or NODE_2_220860_222071 or NODE_2_552949_554193 or NODE_2_63834_62668

2. L-Cystine L-Cysteine-lyase (deaminating) (rxn01735_c0), EC 4.4.1.13, 4.4.1.6, 4.4.1.8
   H2O + L-Cystine <=> Pyruvate + NH3 + Thiocysteine  (cytosol)
   Genes: NODE_1_139128_140270 or NODE_1_439669_440952 or NODE_2_220860_222071 or NODE_2_552949_554193 or NODE_2_63834_62668

3. Cystathionine L-homocysteine-lyase (deaminating) (rxn00950_c0), EC 4.4.1.13, 4.4.1.6, 4.4.1.8
   H2O + Cystathionine => Pyruvate + NH3 + Homocysteine  (cytosol)
   Genes: NODE_1_139128_140270 or NODE_1_439669_440952 or NODE_2_220860_222071 or NODE_2_552949_554193 or NODE_2_63834_62668

4. Selenocystathionine L-homocysteine-lyase (deaminating) (rxn03379_c0), EC 4.4.1.13, 4.4.1.6, 4.4.1.8
   H2O + Selenocystathionine => Pyruvate + NH3 + Selenohomocysteine  (cytosol)
   Genes: NODE_1_139128_140270 or NODE_1_439669_440952 or NODE_2_220860_222071 or NODE_2_552949_554193 or NODE_2_63834_62668

5. S-Alkyl-L-cysteine alkylthiol-lyase (deaminating) (rxn06282_c0), EC 4.4.1.13, 4.4.1.6, 4.4.1.8
   H+ + H2O + S-Alkyl-L-cysteine => Pyruvate + NH3 + Alkyl thiol  (cytosol)
   Genes: NODE_1_139128_140270 or NODE_1_439669_440952 or NODE_2_220860_222071 or NODE_2_552949_554193 or NODE_2_63834_62668

6. RS-CH2-CH(NH3+)COO- thiol-lyase (deaminating) (rxn06404_c0), EC 4.4.1.13, 4.4.1.6, 4.4.1.8
   H+ + H2O + S-Aryl-L-cysteine => Pyruvate + NH3 + RSH  (cytosol)
   Genes: NODE_1_139128_140270 or NODE_1_439669_440952 or NODE_2_220860_222071 or NODE_2_552949_554193 or NODE_2_63834_62668

7. L-cystathionine L-homocysteine-lyase (deaminating; pyruvate-forming) (rxn15166_c0), EC 4.4.1.13, 4.4.1.6, 4.4.1.8
   H2O + (2R)-2-azaniumyl-4-{[(2R)-2-azaniumyl-2-carboxylatoethyl]sulfanyl}butanoate => Pyruvate + NH3 + Homocysteine  (cytosol)
   Genes: NODE_1_139128_140270 or NODE_1_439669_440952 or NODE_2_220860_222071 or NODE_2_552949_554193 or NODE_2_63834_62668